Bacterial secretion system - Aliarcobacter butzleri ED-1
KEGG pathway abt03070
Organism: Aliarcobacter butzleri ED-1 (Prokaryotes > Bacteria > Campylobacterota > Aliarcobacter)
Genes are placed on KEGG's reference pathway by orthology. The organism may not use every step.
Class: Environmental Information Processing > Membrane transport

Genes:
- ABED_0437: outer membrane component of efflux system [K12340]
- ABED_0656: conserved hypothetical protein [K12340]
- ABED_0744: outer membrane efflux protein [K12340]
- ABED_0939: outer membrane efflux protein [K12340]
- ABED_1696: conserved hypothetical protein [K12340]
- ABED_1666: general secretion pathway protein [K02453]
- ABED_1527: transformation system protein [K02455]
- ABED_1528: transformation system protein [K02454; EC 7.4.2.8]
- ABED_0370: protein-export membrane protein SecD [K03072]
- ABED_0371: preprotein translocase subunit SecF [K03074]
- ABED_1711: preprotein translocase subunit SecE [K03073]
- ABED_2082: protein-export membrane protein SecG [K03075]
- ABED_0718: preprotein translocase subunit SecY [K03076]
- ABED_0369: preprotein translocase subunit [K03210]
- ABED_1506: putative inner membrane protein translocase component [K03217]
- ABED_1223: preprotein translocase subunit SecA [K03070; EC 7.4.2.8]
- ABED_0841: signal recognition particle-docking GTPase FtsY [K03110]
- ABED_1783: signal recognition particle protein [K03106; EC 3.6.5.4]
- ABED_1922: twin arginine-targeting protein translocase [K03116]
- ABED_1923: twin arginine-targeting protein translocase [K03116]
- ABED_1171: conserved hypothetical protein [K03117]
- ABED_1172: Sec-independent protein secretion pathway component TatC [K03118]
